One subsystem of Path2Models BMID000000140323, a genome-scale metabolic model of Mycoplasma pulmonis (strain UAB CTIP): 11 reactions and 9 genes.
The model assigns no subsystems; reactions are grouped by the KEGG pathway of their KEGG reaction, so a group may be only a fragment of its pathway. Arrows are two-way because the pipeline did not curate directions.

reaction | equation | compartment | EC | gene rule | PMID
D-fructose-1,6-bisphosphate D-glyceraldehyde-3-phosphate-lyase (glycerone-phosphate-forming) | D-fructofuranose 1,6-bisphosphate(4-) <-> D-glyceraldehyde 3-phosphate + glycerone phosphate | intracellular | 4.1.2.13 | MYPU_1100 or MYPU_3600 | -
D-glyceraldehyde-3-phosphate:NAD+ oxidoreductase (phosphorylating) | H(+) + NADH(2-) + 3-phosphonato-D-glyceroyl phosphate(4-) <-> D-glyceraldehyde 3-phosphate + NAD(+) + phosphate | intracellular | 1.2.1.12, 1.2.1.13, 1.2.1.59 | MYPU_0460 | -
D-glyceraldehyde-3-phosphate aldose-ketose-isomerase | glycerone phosphate <-> D-glyceraldehyde 3-phosphate | intracellular | 5.3.1.1 | MYPU_4580 | -
Sedoheptulose-7-phosphate:D-glyceraldehyde-3-phosphate glycolaldehyde transferase | sedoheptulose 7-phosphate(2-) + D-glyceraldehyde 3-phosphate <-> D-xylulose 5-phosphate(2-) + D-ribose 5-phosphate | intracellular | 2.2.1.1 | MYPU_5110 | -
D-ribose-5-phosphate aldose-ketose-isomerase | D-ribulose 5-phosphate(2-) <-> D-ribose 5-phosphate | intracellular | 5.3.1.20, 5.3.1.6 | MYPU_6120 | -
D-Ribulose-5-phosphate 3-epimerase | D-xylulose 5-phosphate(2-) <-> D-ribulose 5-phosphate(2-) | intracellular | 5.1.3.1 | MYPU_6830 | -
D-Fructose 6-phosphate:D-glyceraldehyde-3-phosphate glycolaldehyde transferase | D-xylulose 5-phosphate(2-) + D-erythrose 4-phosphate(2-) <-> D-glyceraldehyde 3-phosphate + beta-D-fructofuranose 6-phosphate(2-) | intracellular | 2.2.1.1 | MYPU_5110 | -
D-glyceraldehyde-3-phosphate:NADP+ oxidoreductase (phosphorylating) | H(+) + 3-phosphonato-D-glyceroyl phosphate(4-) + NADPH <-> NADP(+) + D-glyceraldehyde 3-phosphate + phosphate | intracellular | 1.2.1.13, 1.2.1.59 | MYPU_0460 | -
D-Fructose-1,6-bisphosphate 1-phosphohydrolase | H2O + D-fructofuranose 1,6-bisphosphate(4-) <-> beta-D-fructofuranose 6-phosphate(2-) + phosphate | intracellular | 3.1.3.11 | MYPU_6010 | -
Sedoheptulose 1,7-bisphosphate D-glyceraldehyde-3-phosphate-lyase | D-erythrose 4-phosphate(2-) + glycerone phosphate <-> sedoheptulose 1,7-bisphosphate(4-) | intracellular | 4.1.2.-, 4.1.2.13 | MYPU_1100 or MYPU_3600 | -
ATP:3-phospho-D-glycerate 1-phosphotransferase | 3-phosphonato-D-glyceroyl phosphate(4-) + ADP <-> 3-phospho-D-glycerate + ATP | intracellular | 2.7.2.3 | MYPU_2460 | -

Subsystem: Carbon fixation in photosynthetic organisms